blankName (saracardoso/Metabolic_Models): Heme degradation
Organism: Homo sapiens
3 reactions and 3 genes.

- 5 H+ + heme + 3 NADPH + 3 O2 -> biliverdin + CO + Fe2+ + 3 H2O + 3 NADP+ in the cytosol. Heme Oxygenase 1 (EC 1.14.99.3), encoded by HMOX1 or HMOX2. PMID 16356137. MetaNetX MNXR100681.
- bilirubin-monoglucuronoside + UDP-glucuronate -> bilirubin-bisglucuronoside + UDP in the endoplasmic reticulum. Bilirubin Di-Glucuronide Production, encoded by UGT1A8. PMID 6806320, 19880533. Closed in the default model.
- bilirubin + UDP-glucuronate -> bilirubin-monoglucuronoside + UDP in the cytosol. UDP-Glucuronosyltransferase 1-10 Precursor, Cytosol, no gene assigned. PMID 21749716. Closed in the default model.